One subsystem of all_models_refined (auz107/DS_Lab), a genome-scale metabolic model of Plasmodium falciparum: 4 reactions and 5 genes.

1. Glutamine-tRNA_ligase, EC 6.1.1.18
   ATP + L_Glutamine + tRNA_Gln → AMP + L Glutaminyl tRNA Gln + Diphosphate  (cytosol)
   Genes: PF13_0170

2. glutamate synthase (NADH), EC 1.4.1.14
   2_Oxoglutarate + L_Glutamine + H + Nicotinamide adenine dinucleotide reduced → 2 L_Glutamate + NAD+  (cytosol)
   Genes: PF14_0334

3. Glutamate-tRNA_ligase, EC 6.1.1, 6.1.1.17, 6.1.1.24
   ATP + L_Glutamate + tRNA_Glu → AMP + L Glutamyl tRNA Glu + Diphosphate  (cytosol)
   Genes: (MAL13P1_281) or (PF13_0170) or (PF13_0257)

4. GMP synthase (glutamine-hydrolysing), EC 6.3.5.2
   ATP + L_Glutamine + H2O + Xanthosine 5 phosphate → AMP + L_Glutamate + GMP + 2 H + Diphosphate  (cytosol)
   Genes: PF10_0123

Subsystem: AminoAcids GluMetabolism